SRR9220803.asm1 (Gibbons-Lab/2021_microbiome_course_data): Cell Wall/Membrane/Envelope Metabolism
Organism: an organism or community that the file does not name
3 reactions and 2 genes.
The model file names no subsystems; reactions are grouped by the subsystem or pathway that their identifiers have in BiGG, VMH, KEGG or MetaCyc, so a group may be only a fragment of its pathway.

1. UDP-N-acetylglucosamine diphosphorylase
   N-Acetyl-D-glucosamine 1-phosphate + UTP + H+ → Diphosphate + UDP-N-acetyl-D-glucosamine  (cytosol)
   Genes: k141_15_177

2. UDP-N-acetylglucosamine 1-carboxyvinyltransferase
   Phosphoenolpyruvate + UDP-N-acetyl-D-glucosamine → Phosphate + UDP-N-acetyl-3-O-(1-carboxyvinyl)-D-glucosamine  (cytosol)
   Genes: k141_27_24

3. UDP-N-acetylglucosamine-N-acetylmuramyl-(pentapeptide)pyrophosphoryl-undecaprenol N-acetylglucosamine transferase
   Undecaprenyl-diphospho-N-acetylmuramoyl-L-alanyl-gamma-D-glutamyl-L-lysyl-D-alanyl-D-alanine + UDP-N-acetyl-D-glucosamine ⇌ Undecaprenyl-diphospho-N-acetylmuramoyl-(N-acetylglucosamine)-L-alanyl-gamma-D-glutamyl-L-lysyl-D-alanyl-D-alanine + UDP + H+  (cytosol)

Genes: k141_27_24, k141_15_177